One subsystem of blankName (saracardoso/Metabolic_Models), a genome-scale metabolic model of Homo sapiens: 104 reactions and 138 genes.

- ADP + H2O -> AMP + H+ + Pi in the cytosol. MAR03998 (EC 3.6.1.5, 3.6.1.6), encoded by ENTPD2 or ENTPD1 or ENTPD3 or CANT1 or ENTPD5 or ENTPD8 or ENTPD4 or ENTPD6. PMID 11278936. Closed in the default model.
- ATP -> cAMP + PPi in the cytosol. MAR04000 (EC 4.6.1.1, 4.6.1.2), encoded by (GUCY1B1 and GUCY1A1) or GUCY2C or ADCY2 or GUCY2F or ADCY7 or ADCY4 or GUCY2D or ADCY3 or ADCY10 or GUCY1A2 or ADCY8 or NPR2 or ADCY9 or ADCY1 or NPR1 or ADCY5 or ADCY6. PMID 10966920, 15659711.
- cAMP + H2O -> AMP + H+ in the cytosol. MAR04014 (EC 3.1.4.17), encoded by PDE4A or PDE8A or PDE6C or PDE4C or PDE10A or PDE8B or PDE4D or PDE1A or PDE1B or PDE11A or PDE6A or PDE6B or IL18BP or PDE5A or PDE6H or PDE3B or PDE1C or PDE6D or PDE9A or PDE7B or PDE3A or PDE4B or PDE6G or PDE2A or PDE7A. PMID 10441464, 11368177, 14604994, 17324123, 3007144. Closed in the default model.
- 2 ADP -> AMP + ATP in the cytosol. MAR04002 (EC 2.7.4.3), encoded by AK2 or AK6 or AK1 or AK7 or AK3 or AK5 or AK9 or AK4 or AK8 or TAF9. PMID 16798851, 1969292, 211388, 6182143, 6244157. Closed in the default model.
- 2 ADP -> AMP + ATP in the mitochondria. MAR04004 (EC 2.7.4.3), encoded by AK2 or AK6 or AK1 or AK7 or AK3 or AK5 or AK9 or AK4 or AK8 or TAF9. PMID 16798851, 1969292, 211388, 6182143, 6244157. Closed in the default model.
- AMP + H2O -> adenosine + Pi in the cytosol. MAR04010 (EC 3.1.3.5), encoded by ACP3 or NT5C2 or NT5C1A or NT5C3A or NT5C or NT5E or NT5C3B or RBAK or NT5C1B or NT5M or NT5C1B-RDH14. PMID 1550832. Closed in the default model.
- adenosine + ATP -> ADP + AMP + H+ in the cytosol. MAR04012 (EC 2.7.1.20, 2.7.1.74), encoded by ADK or DCK. PMID 132087, 3030413, 6315069.
- adenosine + H2O -> inosine + NH3 in the cytosol. MAR04481 (EC 3.5.4.4), encoded by ADA2 or ADA. PMID 15016824.
- inosine + Pi <-> hypoxanthine + ribose-1-phosphate in the cytosol. MAR04574 (EC 2.4.2.1), encoded by PNP. PMID 2301, 37803.
- IMP + PPi <-> hypoxanthine + PRPP in the cytosol. MAR04418 (EC 2.4.2.8), encoded by HPRT1. PMID 16861950.
- H2O + hypoxanthine + NAD+ -> H+ + NADH + xanthine in the cytosol. MAR04519 (EC 1.17.1.4), encoded by XDH. PMID 2713424, 8248161. Closed in the default model.
- H2O + NAD+ + xanthine -> H+ + NADH + urate in the cytosol. MAR04646 (EC 1.17.1.4), encoded by XDH. PMID 11246119, 12632927.
- H2O2 + urate -> alloxan + 2 H+ + urea in the cytosol. MAR06602 (EC 1.11.1.7), encoded by PRDX6 or EPX or PXDN or PXDNL or LPO. PMID 10600166. Closed in the default model.
- H2O + urate radical <-> hydroxide + urate in the cytosol. MAR06605, no gene assigned. PMID 8325534.
- ascorbate + urate radical <-> monodehydroascorbate + urate in the cytosol. MAR06606, no gene assigned. PMID 8325534.
- H2O + O2 + urate <-> 5-hydroxyisourate + H2O2 in the cytosol. MAR06611 (EC 1.7.3.3), no gene assigned.
- 5-hydroxyisourate + H2O -> allantoin + CO2 in the cytosol. MAR06610, no gene assigned. PMID 8248161, 11342423.
- urate -> H+ + urate radical in the cytosol. RE2591C (EC 2.5.1.18), no gene assigned. PMID 8325534. Closed in the default model.
- H2O + urate radical -> hydroxyl radical + urate in the cytosol. MAR06607, no gene assigned. Closed in the default model.
- H2O + O2 + xanthine -> H2O2 + urate in the cytosol. MAR04649 (EC 1.17.3.2), encoded by XDH. PMID 16087479, 1643670, 16756494, 18600557, 8343533. Closed in the default model.
- Pi + xanthosine <-> ribose-1-phosphate + xanthine in the cytosol. MAR04663 (EC 2.4.2.1), encoded by PNP. PMID 2301, 37803.
- guanosine + Pi <-> guanine + ribose-1-phosphate in the cytosol. MAR04651 (EC 2.4.2.15, 2.4.2.1), encoded by PNP. PMID 2301, 37803.
- GMP + PPi <-> guanine + PRPP in the cytosol. MAR04452 (EC 2.4.2.8), encoded by HPRT1. PMID 15178494, 17081813, 7402756.
- guanine + H2O -> NH3 + xanthine in the cytosol. MAR04518 (EC 3.5.4.3), encoded by GDA. PMID 10348987, 14342518, 16742482, 4821397, 4822729, 950009. Closed in the default model.
- PRPP + xanthine -> PPi + xanthosine-5-phosphate in the cytosol. MAR04664 (EC 2.4.2.22), encoded by HPRT1.
- ATP + glutamine + H2O + xanthosine-5-phosphate -> AMP + glutamate + GMP + 2 H+ + PPi in the cytosol. MAR04046 (EC 6.3.5.2), encoded by GMPS. PMID 3436958, 6260205, 8089153.
- ADP + GDP <-> ATP + GMP in the cytosol. MAR04020 (EC 2.7.4.8), encoded by GUK1. PMID 8663313.
- GMP + H+ + NADPH -> IMP + NADP+ + NH3 in the cytosol. MAR04419 (EC 1.7.1.7), encoded by GMPR2 or GMPR. PMID 12009299, 12669231. Closed in the default model.
- FAICAR <-> H2O + IMP in the cytosol. MAR04038 (EC 3.5.4.10), encoded by ATIC. PMID 8567683, 9332377.
- H2O + IMP + NAD+ -> H+ + NADH + xanthosine-5-phosphate in the cytosol. MAR04040 (EC 1.1.1.205), encoded by IMPDH1 or IMPDH2. PMID 4371273.
- ATP + NH3 + xanthosine-5-phosphate -> AMP + GMP + H+ + PPi in the cytosol. MAR04453 (EC 6.3.4.1), encoded by GMPS. PMID 6260205, 6698284, 7559506, 7706277, 8089153.
- GMP + H2O -> guanosine + Pi in the cytosol. MAR04449 (EC 3.1.3.5), encoded by ACP3 or NT5C2 or NT5C1A or NT5C3A or NT5C or NT5E or NT5C3B or RBAK or NT5C1B or NT5M or NT5C1B-RDH14. PMID 10899995. Closed in the default model.
- H2O + xanthosine-5-phosphate -> Pi + xanthosine in the cytosol. MAR04705 (EC 3.1.3.5), encoded by ACP3 or NT5C2 or NT5C1A or NT5C3A or NT5C or NT5E or NT5C3B or RBAK or NT5C1B or NT5M or NT5C1B-RDH14. PMID 11690631, 17405878, 6284244, 7999131.
- aspartate + GTP + IMP -> adenylosuccinate + GDP + 2 H+ + Pi in the cytosol. MAR04042 (EC 6.3.4.4), encoded by ADSS2 or ADSS1. PMID 1592113.
- AMP + fumarate <-> adenylosuccinate in the cytosol. MAR04412 (EC 4.3.2.2), encoded by TNRC6B or ADSL. PMID 1872474.
- H2O + IMP -> inosine + Pi in the cytosol. MAR04417 (EC 3.1.3.5), encoded by ACP3 or NT5C2 or NT5C1A or NT5C3A or NT5C or NT5E or NT5C3B or RBAK or NT5C1B or NT5M or NT5C1B-RDH14. PMID 11690631, 7999131. Closed in the default model.
- ATP + inosine -> ADP + H+ + IMP in the cytosol. Insosine Kinase, no gene assigned. Closed in the default model.
- 2-deoxy-D-ribose-1-phosphate + guanine <-> deoxyguanosine + Pi in the cytosol. MAR04603 (EC 2.4.2.1, 2.4.2.4), encoded by TYMP or PNP. PMID 2301, 37803.
- ATP + deoxyguanosine -> ADP + dGMP + H+ in the cytosol. MAR04600 (EC 2.7.1.113), encoded by DGUOK. PMID 15748706.
- dGMP + H2O -> deoxyguanosine + Pi in the cytosol. MAR04602 (EC 3.1.3.5), encoded by ACP3 or NT5C2 or NT5C1A or NT5C3A or NT5C or NT5E or NT5C3B or RBAK or NT5C1B or NT5M or NT5C1B-RDH14. PMID 11690631, 17405878, 6284244, 7999131. Closed in the default model.
- ADP + dGDP <-> ATP + dGMP in the cytosol. MAR05353 (EC 2.7.4.8), encoded by GUK1. PMID 164875, 211390, 3024975, 4307347, 5552394.
- AMP + PPi <-> adenine + PRPP in the cytosol. MAR04085 (EC 2.4.2.7), encoded by APRT. PMID 6778226, 692402.
- 2-deoxy-D-ribose-1-phosphate + adenine <-> deoxyadenosine + Pi in the cytosol. MAR04695 (EC 2.4.2.1, 2.4.2.4), encoded by TYMP or PNP. PMID 2301, 37803.
- deoxyadenosine + H2O -> deoxyinosine + NH3 in the cytosol. MAR04694 (EC 3.5.4.4), encoded by ADA2 or ADA. PMID 12381379, 4625871, 9388.
- 2-deoxy-D-ribose-1-phosphate + hypoxanthine <-> deoxyinosine + Pi in the cytosol. MAR04709 (EC 2.4.2.1, 2.4.2.4), encoded by TYMP or PNP. PMID 2301, 37803.
- adenine + H2O -> hypoxanthine + NH3 in the cytosol. MAR09797, no gene assigned. Closed in the default model.
- H2O + hypoxanthine + O2 -> H2O2 + xanthine in the cytosol. MAR04520 (EC 1.17.3.2), encoded by XDH. PMID 11993848, 1643670, 3010873, 8343533. Closed in the default model.
- glutamine + H2O + PRPP -> 5-phosphoribosylamine + glutamate + PPi in the cytosol. MAR04406 (EC 2.4.2.14), encoded by PPAT. PMID 447621, 8380692.
- 5-phosphoribosylamine + ATP + glycine -> ADP + GAR + H+ + Pi in the cytosol. MAR04799 (EC 6.3.4.13), encoded by GART. PMID 8299947.
- adenosine + GTP -> AMP + GDP + H+ in the cytosol. Adenosine Kinase, no gene assigned. PMID 16816105, 17403938. Closed in the default model.
- adenosine + dGTP -> AMP + dGDP + H+ in the cytosol. Adenosine Kinase, no gene assigned. PMID 16816105, 17403938. Closed in the default model.
- dGDP + H+ + PEP -> dGTP + pyruvate in the cytosol. MAR04573 (EC 2.7.1.40), encoded by PKM or PKLR. PMID 1009117, 7154942. Closed in the default model.
- ADP + dGTP -> ATP + dGDP in the cytosol. MAR04570 (EC 2.7.4.6), encoded by NME1-NME2 or NME3 or NME4 or NME5 or NME7 or NME6 or NME1 or NME2. PMID 11768308, 2546816, 2832402. Closed in the default model.
- AMP + H2O -> adenosine + Pi in the extracellular. MAR04081 (EC 3.1.3.5), encoded by ACP3 or NT5C2 or NT5C1A or NT5C3A or NT5C or NT5E or NT5C3B or RBAK or NT5C1B or NT5M or NT5C1B-RDH14. PMID 1550832. Closed in the default model.
- adenosine + H2O -> inosine + NH3 in the extracellular. MAR04482 (EC 3.5.4.4), encoded by ADA2 or ADA. PMID 15016824.
- AMP + H2O -> adenosine + Pi in the mitochondria. MAR04082 (EC 3.1.3.5), encoded by ACP3 or NT5C2 or NT5C1A or NT5C3A or NT5C or NT5E or NT5C3B or RBAK or NT5C1B or NT5M or NT5C1B-RDH14. PMID 1550832. Closed in the default model.
- GTP -> cGMP + PPi in the cytosol. MAR04022 (EC 4.6.1.1, 4.6.1.2), encoded by (GUCY1B1 and GUCY1A1) or GUCY2C or ADCY2 or GUCY2F or ADCY7 or ADCY4 or GUCY2D or ADCY3 or ADCY10 or GUCY1A2 or ADCY8 or NPR2 or ADCY9 or ADCY1 or NPR1 or ADCY5 or ADCY6. PMID 11952099.
- cGMP + H2O -> GMP + H+ in the cytosol. MAR04048 (EC 3.1.4.17, 3.1.4.35), encoded by PDE4A or PDE8A or PDE6C or PDE4C or PDE10A or PDE8B or PDE4D or PDE1A or PDE1B or PDE11A or PDE6A or PDE6B or IL18BP or PDE5A or PDE6H or PDE3B or PDE1C or PDE6D or PDE9A or PDE7B or PDE3A or PDE4B or PDE6G or PDE2A or PDE7A. PMID 14604994. Closed in the default model.
- AMP + H2O -> IMP + NH3 in the cytosol. MAR04080 (EC 3.5.4.17, 3.5.4.6), encoded by AMPD2 or AMPD1 or AMPD3. PMID 12482028, 7034783. Closed in the default model.
- AMP + PPi <-> adenine + PRPP in the extracellular. MAR04086 (EC 2.4.2.7), encoded by APRT. PMID 6778226, 692402.
- GDP + H2O -> GMP + H+ + Pi in the extracellular. MAR04134 (EC 3.6.1.5, 3.6.1.6, 3.6.1.42), encoded by ENTPD2 or ENTPD1 or ENTPD3 or CANT1 or ENTPD5 or ENTPD8 or ENTPD4 or ENTPD6. PMID 8529670.
- GMP + H2O -> guanosine + Pi in the extracellular. MAR04450 (EC 3.1.3.5), encoded by ACP3 or NT5C2 or NT5C1A or NT5C3A or NT5C or NT5E or NT5C3B or RBAK or NT5C1B or NT5M or NT5C1B-RDH14. PMID 10899995.
- ADP + GDP <-> ATP + GMP in the mitochondria. MAR04135 (EC 2.7.4.8), encoded by GUK1. PMID 8663313.
- ADP + GMP + H+ -> ATP + guanosine in the mitochondria. MAR04451 (EC 2.7.1.73), no gene assigned.
- GTP + H2O -> GMP + H+ + PPi in the cytosol. MAR04168 (EC 3.6.1.19, 3.6.1.8), encoded by ITPA. PMID 11278832, 4310599.
- GDP + H+ + PEP -> GTP + pyruvate in the cytosol. MAR04171 (EC 2.7.1.40), encoded by PKM or PKLR. PMID 1009117, 7154942.
- H2O + ITP -> H+ + IDP + Pi in the extracellular. MAR04290 (EC 3.6.1.5), encoded by ENTPD1 or ENTPD3 or ENTPD8. PMID 15652174, 16752921, 17095758. Closed in the default model.
- glucose + ITP -> glucose-6-phosphate + H+ + IDP in the cytosol. MAR04486 (EC 2.7.1.1), encoded by HKDC1 or HK1 or HK2 or HK3. PMID 16906315, 7061426, 7150652, 8717435. Closed in the default model.
- ADP + ITP <-> ATP + IDP in the cytosol. MAR04291 (EC 2.7.4.6), encoded by NME1-NME2 or NME3 or NME4 or NME5 or NME7 or NME6 or NME1 or NME2. PMID 11768308.
- fructose + ITP -> fructose-6-phosphate + H+ + IDP in the cytosol. MAR04488 (EC 2.7.1.1), encoded by HKDC1 or HK1 or HK2 or HK3. PMID 16906315, 7061426, 7150652, 8717435. Closed in the default model.
- ITP + mannose -> H+ + IDP + mannose-6-phosphate in the cytosol. MAR04492 (EC 2.7.1.1), encoded by HKDC1 or HK1 or HK2 or HK3. PMID 16906315, 7061426, 7150652, 8717435. Closed in the default model.
- glucosamine + ITP -> glucosamine-6-phosphate + H+ + IDP in the cytosol. MAR04495 (EC 2.7.1.1), encoded by HKDC1 or HK1 or HK2 or HK3. PMID 16906315, 7061426, 7150652, 8717435.
- ATP + thioredoxin -> dATP + H2O + oxidized thioredoxin in the cytosol. MAR04611 (EC 1.17.4.1), encoded by (RRM2B and TXN2 and RRM1 and RRM2) or (RRM2B and TXN and RRM1 and RRM2). PMID 6121703, 8074691.
- dATP + glucose -> dADP + glucose-6-phosphate + H+ in the cytosol. MAR04487 (EC 2.7.1.1), encoded by HKDC1 or HK1 or HK2 or HK3. PMID 16906315, 7061426, 7150652, 8717435. Closed in the default model.
- dADP + H+ + PEP -> dATP + pyruvate in the cytosol. MAR04421 (EC 2.7.1.40), encoded by PKM or PKLR. PMID 1009117, 7154942. Closed in the default model.
- dATP + fructose -> dADP + fructose-6-phosphate + H+ in the cytosol. MAR04489 (EC 2.7.1.1), encoded by HKDC1 or HK1 or HK2 or HK3. PMID 16906315, 7061426, 7150652, 8717435. Closed in the default model.
- ADP + dADP -> ATP + dAMP in the cytosol. MAR04480 (EC 2.7.4.11, 2.7.4.3), encoded by AK2 or ACADVL or AK6 or ACOX3 or AK1 or ACADM or AK7 or AK3 or ACAD8 or AK5 or AK9 or AK4 or AK8 or ACAD9. PMID 11768308. Closed in the default model.
- dAMP + H2O -> deoxyadenosine + Pi in the cytosol. MAR04632 (EC 3.1.3.5), encoded by ACP3 or NT5C2 or NT5C1A or NT5C3A or NT5C or NT5E or NT5C3B or RBAK or NT5C1B or NT5M or NT5C1B-RDH14. PMID 11690631, 17405878, 6284244, 7999131. Closed in the default model.
- dATP + mannose -> dADP + H+ + mannose-6-phosphate in the cytosol. MAR04493 (EC 2.7.1.1), encoded by HKDC1 or HK1 or HK2 or HK3. PMID 16906315, 7061426, 7150652, 8717435. Closed in the default model.
- dATP + glucosamine -> dADP + glucosamine-6-phosphate + H+ in the cytosol. MAR04496 (EC 2.7.1.1), encoded by HKDC1 or HK1 or HK2 or HK3. PMID 16906315, 7061426, 7150652, 8717435. Closed in the default model.
- ADP + dATP -> ATP + dADP in the cytosol. MAR04044 (EC 2.7.4.6), encoded by NME1-NME2 or NME3 or NME4 or NME5 or NME7 or NME6 or NME1 or NME2. PMID 11768308. Closed in the default model.
- ADP + thioredoxin -> dADP + H2O + oxidized thioredoxin in the cytosol. MAR04612 (EC 1.17.4.1), encoded by (RRM2B and TXN2 and RRM1 and RRM2) or (RRM2B and TXN and RRM1 and RRM2). PMID 6121703, 8074691.
- GTP + thioredoxin -> dGTP + H2O + oxidized thioredoxin in the cytosol. MAR04614 (EC 1.17.4.1), encoded by (RRM2B and TXN2 and RRM1 and RRM2) or (RRM2B and TXN and RRM1 and RRM2). PMID 6121703, 8074691.
- GDP + thioredoxin -> dGDP + H2O + oxidized thioredoxin in the cytosol. MAR04615 (EC 1.17.4.1), encoded by (RRM2B and TXN2 and RRM1 and RRM2) or (RRM2B and TXN and RRM1 and RRM2). PMID 6121703, 8074691.
- CTP + thioredoxin -> dCTP + H2O + oxidized thioredoxin in the cytosol. MAR04617 (EC 1.17.4.1), encoded by (RRM2B and TXN2 and RRM1 and RRM2) or (RRM2B and TXN and RRM1 and RRM2). PMID 6121703, 8074691.
- thioredoxin + UTP -> dUTP + H2O + oxidized thioredoxin in the cytosol. MAR04618 (EC 1.17.4.1), encoded by (RRM2B and TXN2 and RRM1 and RRM2) or (RRM2B and TXN and RRM1 and RRM2). PMID 6121703, 8074691.
- CDP + thioredoxin -> dCDP + H2O + oxidized thioredoxin in the cytosol. MAR04619 (EC 1.17.4.1), encoded by (RRM2B and TXN2 and RRM1 and RRM2) or (RRM2B and TXN and RRM1 and RRM2). PMID 6121703, 8074691.
- thioredoxin + UDP -> dUDP + H2O + oxidized thioredoxin in the cytosol. MAR04621 (EC 1.17.4.1), encoded by (RRM2B and TXN2 and RRM1 and RRM2) or (RRM2B and TXN and RRM1 and RRM2). PMID 6121703, 8074691.
- 5-phosphoribosyl-4-carboxy-5-aminoimidazole + H+ <-> AIR + CO2 in the cytosol. MAR04804 (EC 4.1.1.21), encoded by PAICS. PMID 4772278.
- ATP + glutamine + H2O + N-formyl-GAR -> 5-phosphoribosylformylglycinamidine + ADP + glutamate + H+ + Pi in the cytosol. MAR04808 (EC 6.3.5.3), encoded by PFAS. PMID 6722784.
- 5-phosphoribosylformylglycinamidine + ATP -> ADP + AIR + 2 H+ + Pi in the cytosol. MAR04802 (EC 6.3.3.1), encoded by GART. PMID 4084560.
- 5-phosphoribosyl-4-carboxy-5-aminoimidazole + aspartate + ATP -> ADP + H+ + Pi + SAICAR in the cytosol. MAR04810 (EC 6.3.2.6), encoded by PAICS. PMID 17224163.
- AICAR + fumarate <-> SAICAR in the cytosol. MAR04812 (EC 4.3.2.2), encoded by TNRC6B or ADSL. PMID 1872474.
- 10-formyl-THF + AICAR <-> FAICAR + THF in the cytosol. MAR04814 (EC 2.1.2.3), encoded by ATIC. PMID 11381136.
- GTP + uridine -> GDP + H+ + UMP in the cytosol. MAR05301 (EC 2.7.1.48), encoded by UCK1 or UCK2 or UCKL1.
- H2O2 + urate -> alloxan + 2 H+ + urea in the extracellular. MAR06603 (EC 1.11.1.7), encoded by PRDX6 or EPX or PXDN or PXDNL or LPO. PMID 10600166. Closed in the default model.
- ADP-ribose + H2O -> AMP + 2 H+ + ribose-5-phosphate in the cytosol. MAR07144 (EC 3.6.1.13, 3.6.1.53), encoded by TRPM2 or NUDT5 or ADPRM or NUDT9.
- H2O + hypoxanthine + O2 -> H2O2 + xanthine in the peroxisome. MAR08755 (EC 1.17.3.2), encoded by XDH. Closed in the default model.
- H2O + NAD+ + xanthine -> H+ + NADH + urate in the peroxisome. MAR04648 (EC 1.17.1.4), encoded by XDH. PMID 11246119, 12632927. Closed in the default model.
- H2O + O2 + xanthine -> H2O2 + urate in the peroxisome. MAR04650 (EC 1.17.3.2), encoded by XDH. PMID 16087479, 1643670, 16756494, 18600557, 8343533. Closed in the default model.
- ADP + GTP -> ATP + GDP in the cytosol. MAR04016 (EC 2.7.4.6), encoded by NME1-NME2 or NME3 or NME4 or NME5 or NME7 or NME6 or NME1 or NME2. PMID 11768308. Closed in the default model.
- ADP + GTP -> ATP + GDP in the mitochondria. MAR04018 (EC 2.7.4.6), encoded by NME1-NME2 or NME3 or NME4 or NME5 or NME7 or NME6 or NME1 or NME2. PMID 11768308. Closed in the default model.
- ADP + dATP -> ATP + dADP in the mitochondria. MAR04420 (EC 2.7.4.6), encoded by NME1-NME2 or NME3 or NME4 or NME5 or NME7 or NME6 or NME1 or NME2. PMID 11768308.
- ADP + dGTP -> ATP + dGDP in the mitochondria. MAR04572 (EC 2.7.4.6), encoded by NME1-NME2 or NME3 or NME4 or NME5 or NME7 or NME6 or NME1 or NME2. PMID 11768308, 2546816, 2832402.

Subsystem: Purine metabolism